One subsystem of Model Exported from COBRA Toolbox (hongzhonglu/yeast_GEM_multi_omics_analysis), a genome-scale metabolic model of Saccharomyces cerevisiae S288C: 13 reactions and 22 genes.

1. citrate synthase, peroxisomal
   acetyl-CoA + H2O + oxaloacetate -> citrate + CoA + H+  (cytoplasm)
   Genes: CIT2 [YCR005C]

2. fumarase, cytoplasmic
   fumarate + H2O <-> (S)-malate  (cytoplasm)
   Genes: FUM1 [YPL262W]

3. malate dehydrogenase, cytoplasmic
   (S)-malate + NAD <-> H+ + NADH + oxaloacetate  (cytoplasm)
   Genes: MDH2 [YOL126C]

4. isocitrate dehydrogenase (NAD+)
   isocitrate + NAD -> 2-oxoglutarate + CO2 + NADH  (cytoplasm)
   Genes: IDH1 [YNL037C] and IDH2 [YOR136W]

5. oxoglutarate dehydrogenase (lipoamide)
   2-oxoglutarate + H+ + lipoamide -> CO2 + S(8)-succinyldihydrolipoamide  (cytoplasm)
   Genes: (KGD2 [YDR148C] and LPD1 [YFL018C] and KGD1 [YIL125W] and KGD4 [YFR049W]) or (KGD2 [YDR148C] and LPD1 [YFL018C] and KGD1 [YIL125W])

6. oxoglutarate dehydrogenase (dihydrolipoamide S-succinyltransferase)
   CoA + S(8)-succinyldihydrolipoamide -> dihydrolipoamide + succinyl-CoA  (cytoplasm)
   Genes: (KGD2 [YDR148C] and LPD1 [YFL018C] and KGD1 [YIL125W] and KGD4 [YFR049W]) or (KGD2 [YDR148C] and LPD1 [YFL018C] and KGD1 [YIL125W])

7. succinate-CoA ligase (ADP-forming)
   ADP + phosphate + succinyl-CoA -> ATP + CoA + succinate  (cytoplasm)
   Genes: LSC2 [YGR244C] and LSC1 [YOR142W]

8. fumarate reductase
   FADH2 + fumarate <-> FAD + H+ + succinate  (cytoplasm)
   Genes: FRD1 [YEL047C]
   Note: model.S(606,350) curated (PR #222)

9. succinate dehydrogenase (ubiquinone-6)
   succinate + ubiquinone-6 <-> fumarate + ubiquinol-6  (cytoplasm)
   Genes: (SDH4 [YDR178W] and SDH9 [YJL045W] and SDH3 [YKL141W] and SDH2 [YLL041C]) or (SDH4 [YDR178W] and SDH3 [YKL141W] and SDH1 [YKL148C] and SDH2 [YLL041C]) or (SHH4 [YLR164W] and SDH9 [YJL045W] and SDH3 [YKL141W] and SDH2 [YLL041C])

10. fumarase
   fumarate + H2O <-> (S)-malate  (cytoplasm)
   Genes: FUM1 [YPL262W]

11. malate dehydrogenase
   (S)-malate + NAD <-> H+ + NADH + oxaloacetate  (cytoplasm)
   Genes: MDH1 [YKL085W]

12. citrate synthase
   acetyl-CoA + H2O + oxaloacetate -> citrate + CoA + H+  (cytoplasm)
   Genes: CIT1 [YNR001C] or CIT3 [YPR001W]

13. isocitrate dehydrogenase
   isocitrate + NADP(+) -> 2-oxoglutarate + CO2 + NADPH  (cytoplasm)
   Genes: IDP1 [YDL066W]

Genes: CIT1, CIT3, CIT2, FUM1, FRD1, IDH1, IDH2, MDH1, MDH2, KGD2, LPD1, KGD1, KGD4, SDH4, SDH9, SDH3, SDH2, SDH1, SHH4, LSC2, LSC1, IDP1

Subsystem: Citrate cycle (TCA cycle)